Cardiolipin Biosynthesis CL(a-13:0/18:2(9Z,11Z)/i-18:0/i-17:0)[rac] (SMP0406800)

Organism: Mus musculus
Category: Metabolite Pathway / Metabolic

Description
Cardiolipin (CL) is an important component of the inner mitochondrial membrane where it constitutes about 20% of the total lipid composition. It is essential for the optimal function of numerous enzymes that are involved in mitochondrial energy metabolism (Wikipedia). Cardiolipin biosynthesis occurs mainly in the mitochondria, but there also exists an alternative synthesis route for CDP-diacylglycerol that takes place in the endoplasmic reticulum. This second route may supplement this pathway. All membrane-localized enzymes are coloured dark green in the image. First, dihydroxyacetone phosphate (or glycerone phosphate) from glycolysis is used by the cytosolic enzyme glycerol-3-phosphate dehydrogenase [NAD(+)] to synthesize sn-glycerol 3-phosphate. Second, the mitochondrial outer membrane enzyme glycerol-3-phosphate acyltransferase esterifies an acyl-group to the sn-1 position of sn-glycerol 3-phosphate to form 1-acyl-sn-glycerol 3-phosphate (lysophosphatidic acid or LPA). Third, the enzyme 1-acyl-sn-glycerol-3-phosphate acyltransferase converts LPA into phosphatidic acid (PA or 1,2-diacyl-sn-glycerol 3-phosphate) by esterifying an acyl-group to the sn-2 position of the glycerol backbone. PA is then transferred to the inner mitochondrial membrane to continue cardiolipin synthesis. Fourth, magnesium-dependent phosphatidate cytidylyltransferase catalyzes the conversion of PA into CDP-diacylglycerol. Fifth, CDP-diacylglycerol--glycerol-3-phosphate 3-phosphatidyltransferase synthesizes phosphatidylglycerophosphate (PGP). Sixth, phosphatidylglycerophosphatase and protein-tyrosine phosphatase dephosphorylates PGP to form phosphatidylglycerol (PG). Last, cardiolipin synthase catalyzes the synthesis of cardiolipin by transferring a phosphatidyl group from a second CDP-diacylglycerol to PG. It requires a divalent metal cation cofactor.

Reactions among these elements
1. Dihydroxyacetone phosphate + NADH => Glycerol 3-phosphate + NAD; catalysed by Glycerol-3-phosphate dehydrogenase [NAD(+)], cytoplasmic (Gpd1)
2. Anteisotridecanoyl-CoA + Glycerol 3-phosphate => Coenzyme A + LysoPA(a-13:0/0:0); catalysed by Glycerol-3-phosphate acyltransferase
3. LysoPA(a-13:0/0:0) + (9Z,11Z)-Octadecadienoyl-CoA => PA(a-13:0/18:2(9Z,11Z)) + Coenzyme A; catalysed by 1-Acyl-sn-glycerol-3-phosphate acyltransferase epsilon
4. Cytidine triphosphate + PA(a-13:0/18:2(9Z,11Z)) => Pyrophosphate + CDP-DG(a-13:0/18:2(9Z,11Z)); catalysed by Phosphatidate cytidylyltransferase 2
5. CDP-DG(a-13:0/18:2(9Z,11Z)) + Glycerol 3-phosphate => PGP(a-13:0/18:2(9Z,11Z)) + Cytidine monophosphate; catalysed by CDP-diacylglycerol--glycerol-3-phosphate 3-phosphatidyltransferase, mitochondrial

Proteins
Glycerol-3-phosphate dehydrogenase [NAD(+)], cytoplasmic (Gpd1, P13707); Glycerol-3-phosphate dehydrogenase [NAD(+)], cytoplasmic (Gpd1, Q5DTS5); 1-Acyl-sn-glycerol-3-phosphate acyltransferase epsilon (Agpat5, Q9D1E8); 1-acyl-sn-glycerol-3-phosphate acyltransferase epsilon (Agpat5, Q8CGN6); Phosphatidate cytidylyltransferase 2 (Cds2, Q99L43); Phosphatidate cytidylyltransferase 2 (Cds2, Q6NSU1); CDP-diacylglycerol--glycerol-3-phosphate 3-phosphatidyltransferase, mitochondrial (Pgs1, Q8BHF7); CDP-diacylglycerol--glycerol-3-phosphate 3-phosphatidyltransferase, mitochondrial (Pgs1, Q8R4R7); Phosphatidylglycerophosphatase and protein-tyrosine phosphatase 1 (Ptpmt1, Q66GT5); Phosphatidylglycerophosphatase and protein-tyrosine phosphatase 1 (Ptpmt1, Q9D622); Glycerol-3-phosphate acyltransferase; Cardiolipin synthase

Genes in the diagram
Gpam, Crls1

Metabolites
(9Z,11Z)-Octadecadienoyl-CoA; Anteisotridecanoyl-CoA; CDP-DG(a-13:0/18:2(9Z,11Z)); CDP-DG(i-18:0/i-17:0); Coenzyme A; Cytidine monophosphate; Cytidine triphosphate; Dihydroxyacetone phosphate; Glycerol 3-phosphate; Hydrogen Ion; LysoPA(a-13:0/0:0); NAD; NADH; PA(a-13:0/18:2(9Z,11Z)); PG(16:0/16:0); PGP(a-13:0/18:2(9Z,11Z)); Phosphate; Pyrophosphate; Water

References
PMID 3027100, PMID 3755721, PMID 3015943, PMID 1721057, PMID 16682971, PMID 16141072